Glycolysis / Gluconeogenesis in an organism or community that the file does not name
Subsystem of GCF_001611015.1 (allons42/eBiota), a genome-scale metabolic model of an organism or community that the file does not name. It holds 25 reactions and 47 genes.
The model file names no subsystems; reactions are grouped by the subsystem or pathway that their identifiers have in BiGG, VMH, KEGG or MetaCyc, so a group may be only a fragment of its pathway.

reaction | equation | compartment | EC | gene rule | PMID
Alcohol dehydrogenase (ethanol, NADP) | Ethanol + NADP+ <=> Acetaldehyde + H+ + NADPH | cytosol | 1.1.1.1, 1.1.1.184, 1.1.1.2 | WP_054930709.1 or WP_054930752.1 or WP_062916741.1 or WP_062918166.1 | -
Enolase | D-Glycerate 2-phosphate <=> H2O + Phosphoenolpyruvate | cytosol | 4.2.1.11 | WP_035990651.1 | -
Pyruvate kinase | ADP + H+ + Phosphoenolpyruvate => ATP + Pyruvate | cytosol | 2.7.1.40 | WP_035990176.1 or WP_054929810.1 | -
L-lactate dehydrogenase | L-Lactate + NAD+ <=> H+ + NADH + Pyruvate | cytosol | 1.1.1.27 | WP_082845627.1 | -
Pyruvate dehydrogenase | CoA + NAD+ + Pyruvate => Acetyl-CoA + CO2 + NADH | cytosol | 2.3.1.12 | WP_062916869.1 or WP_062916896.1 or WP_062918220.1 or (WP_054934343.1 and WP_060601408.1) or (WP_060601408.1 and WP_062915465.1) or (WP_054934369.1 and WP_060601408.1 and WP_062915191.1) or (WP_054934369.1 and WP_062915191.1 and WP_062915531.1) or (WP_054930622.1 and WP_054934343.1 and WP_062916869.1 and WP_062916871.1) or (WP_054930622.1 and WP_062916869.1 and WP_062916871.1 and WP_062918220.1) | -
Phosphoenolpyruvate synthase | ATP + H2O + Pyruvate => AMP + 2 H+ + Phosphoenolpyruvate + Phosphate | cytosol | 2.7.9.2 | WP_062915258.1 or WP_062917967.1 | -
Glucose 6 phosphate isomerase | Beta D glucose 6 phosphate <=> D-Fructose 6-phosphate | cytosol | 5.3.1.9 | WP_060600820.1 | -
Fructose 6-phosphate aldolase | D-Fructose 6-phosphate <=> Dihydroxyacetone + Glyceraldehyde 3-phosphate | cytosol | 4.1.2 | - | -
Fructose-bisphosphate aldolase | D-Fructose 1,6-bisphosphate <=> Dihydroxyacetone phosphate + Glyceraldehyde 3-phosphate | cytosol | 4.1.2.13 | WP_035986436.1 or WP_054933817.1 or WP_062915421.1 | -
Triose-phosphate isomerase | Dihydroxyacetone phosphate <=> Glyceraldehyde 3-phosphate | cytosol | 5.3.1.1 | WP_062915560.1 | -
Glyceraldehyde-3-phosphate dehydrogenase | Glyceraldehyde 3-phosphate + NAD+ + Phosphate <=> 3-Phospho-D-glyceroyl phosphate + H+ + NADH | cytosol | 1.2.1.59 | WP_036002599.1 | -
Phosphoglycerate kinase | 3-Phospho-D-glycerate + ATP <=> 3-Phospho-D-glyceroyl phosphate + ADP | cytosol | 2.7.2.3 | WP_054929784.1 or WP_062915560.1 | -
Phosphofructokinase | ATP + D-Fructose 6-phosphate => ADP + D-Fructose 1,6-bisphosphate + H+ | cytosol | 2.7.1.11 | WP_062917968.1 | -
Fructose-bisphosphatase | D-Fructose 1,6-bisphosphate + H2O => D-Fructose 6-phosphate + Phosphate | cytosol | 3.1.3.11 | WP_035989922.1 | -
Glucose-6-phosphate isomerase | D-Glucose 6-phosphate <=> D-Fructose 6-phosphate | cytosol | 5.3.1.9 | WP_060600820.1 | -
Glycine-cleavage complex | NAD+ + Dihydrolipolprotein => H+ + NADH + Lipoylprotein | cytosol | 1.8.1.4 | WP_054934343.1 or WP_062915972.1 or WP_062916896.1 or WP_062918220.1 | -
Hexokinase (D-glucose:ATP) | ATP + D-Glucose => ADP + D-Glucose 6-phosphate + H+ | cytosol | 2.7.1.2 | WP_054933802.1 or WP_060601996.1 | -
PEPCK re | GTP + Oxaloacetate => CO2 + GDP + Phosphoenolpyruvate | cytosol | 4.1.1.32 | WP_054929391.1 | -
Phosphoglycerate mutase | D-Glycerate 2-phosphate <=> 3-Phospho-D-glycerate | cytosol | 5.4.2.12 | WP_054929611.1 or WP_062915556.1 or WP_062918112.1 | -
1,4-alpha-glucan branching enzyme (glycogen -> bglycogen) | Glycogen => Branching glycogen | cytosol | 2.4.1.18 | WP_062917181.1 | -
Glycogen phosphorylase | Branching glycogen + Phosphate => D-Glucose 1-phosphate | cytosol | 2.4.1.1 | WP_054933703.1 or WP_062916358.1 | -
Glucose-1-phosphate adenylyltransferase | ATP + D-Glucose 1-phosphate + H+ => ADPglucose + Diphosphate | cytosol | 2.7.7.27 | WP_035990323.1 or WP_036004475.1 | -
Glycogen synthase (ADPGlc) | ADPglucose => ADP + Glycogen + H+ | cytosol | 2.4.1.21 | WP_054930195.1 or WP_062917635.1 | -
Glycogen phosphorylase | Glycogen + Phosphate => D-Glucose 1-phosphate | cytosol | - | WP_054933703.1 or WP_062915721.1 or WP_062916358.1 | -
Glycogen debranching enzyme (bglycogen -> glycogen) | Branching glycogen => Glycogen | cytosol | 2.4.1.18 | WP_054934921.1 or WP_062917470.1 | -

Genes: WP_054930709.1, WP_054930752.1, WP_062916741.1, WP_062918166.1, WP_035990651.1, WP_035986436.1, WP_054933817.1, WP_062915421.1, WP_035989922.1, WP_060600820.1, WP_036002599.1, WP_054934343.1, WP_062915972.1, WP_062916896.1, WP_062918220.1, WP_062917181.1, WP_054933703.1, WP_062915721.1, WP_062916358.1, WP_054930195.1, WP_062917635.1, WP_054934921.1, WP_062917470.1, WP_035990323.1, WP_036004475.1, WP_054933802.1, WP_060601996.1, WP_082845627.1, WP_062916869.1, WP_060601408.1, WP_062915465.1, WP_054934369.1, WP_062915191.1, WP_062915531.1, WP_054930622.1, WP_062916871.1, WP_054929391.1, WP_062917968.1, WP_054929784.1, WP_062915560.1, WP_054929611.1, WP_062915556.1, WP_062918112.1, WP_062915258.1, WP_062917967.1, WP_035990176.1, WP_054929810.1